# Cardiolipin Biosynthesis CL(i-13:0/a-13:0/a-25:0/i-19:0) (SMP0055366, PW056283)

Organism: Homo sapiens
Category: Disease

## Reactions and transport
1. NADH + Dihydroxyacetone phosphate + Hydrogen Ion => NAD + Glycerol 3-phosphate; enzyme: Glycerol-3-phosphate dehydrogenase [NAD(+)], cytoplasmic (GPD1)
2. Isotridecanoyl-CoA + Glycerol 3-phosphate => Coenzyme A + LPA(i-13:0/0:0); enzyme: Glycerol-3-phosphate acyltransferase 1, mitochondrial (GPAM)
3. Anteisotridecanoyl-CoA + LPA(i-13:0/0:0) => Coenzyme A + PA(i-13:0/a-13:0); enzyme: 1-acyl-sn-glycerol-3-phosphate acyltransferase epsilon (AGPAT5)
4. Cytidine triphosphate + PA(i-13:0/a-13:0) => CDP-DG(i-13:0/a-13:0) + Pyrophosphate; enzyme: Phosphatidate cytidylyltransferase 2 (CDS2); EC 2.7.7.41
5. CDP-DG(i-13:0/a-13:0) + Glycerol 3-phosphate => Cytidine monophosphate + PGP(i-13:0/a-13:0); enzyme: CDP-diacylglycerol--glycerol-3-phosphate 3-phosphatidyltransferase, mitochondrial (PGS1); EC 2.7.8.5
6. PGP(i-13:0/a-13:0) + Water => PG(i-13:0/a-13:0) + Phosphate; enzyme: Phosphatidylglycerophosphatase and protein-tyrosine phosphatase 1 (PTPMT1)
7. PG(i-13:0/a-13:0) + CDP-DG(a-25:0/i-19:0) => Cytidine monophosphate + CL(i-13:0/a-13:0/a-25:0/i-19:0); enzyme: Cardiolipin synthase (CRLS1)

## Linked pathways
Glycolysis via Dihydroxyacetone phosphate

## Proteins
Phosphatidate cytidylyltransferase 2 (CDS2, O95674); Cardiolipin synthase (CRLS1, Q9UJA2); CDP-diacylglycerol--glycerol-3-phosphate 3-phosphatidyltransferase, mitochondrial (PGS1, Q32NB8); Glycerol-3-phosphate acyltransferase 1, mitochondrial (GPAM, Q9HCL2); Glycerol-3-phosphate dehydrogenase [NAD(+)], cytoplasmic (GPD1, P21695); Phosphatidylglycerophosphatase and protein-tyrosine phosphatase 1 (PTPMT1, Q8WUK0); 1-acyl-sn-glycerol-3-phosphate acyltransferase epsilon (AGPAT5, Q9NUQ2)

## Metabolites
Anteisotridecanoyl-CoA; CDP-DG(a-25:0/i-19:0); CDP-DG(i-13:0/a-13:0); CL(i-13:0/a-13:0/a-25:0/i-19:0); Coenzyme A; Cytidine monophosphate; Cytidine triphosphate; Dihydroxyacetone phosphate; Glycerol 3-phosphate; Hydrogen Ion; Isotridecanoyl-CoA; LPA(i-13:0/0:0); NAD; NADH; PA(i-13:0/a-13:0); PG(i-13:0/a-13:0); PGP(i-13:0/a-13:0); Phosphate; Pyrophosphate; Water

## Summary
Cardiolipin (CL) is an important component of the inner mitochondrial membrane where it constitutes about 20% of the total lipid composition. It is essential for the optimal function of numerous enzymes that are involved in mitochondrial energy metabolism. (Wikipedia) Cardiolipin biosynthesis occurs mainly in the mitochondria, but there also exists an alternative synthesis route for CDP-diacylglycerol that takes place in the endoplasmic reticulum. This second route may supplement this pathway. All membrane-localized enzymes are coloured dark green in the image. First, dihydroxyacetone phosphate (or glycerone phosphate) from glycolysis is used by the cytosolic enzyme glycerol-3-phosphate dehydrogenase [NAD(+)] to synthesize sn-glycerol 3-phosphate. Second, the mitochondrial outer membrane enzyme glycerol-3-phosphate acyltransferase esterifies an acyl-group to the sn-1 position of sn-glycerol 3-phosphate to form 1-acyl-sn-glycerol 3-phosphate (lysophosphatidic acid or LPA). Third, the enzyme 1-acyl-sn-glycerol-3-phosphate acyltransferase converts LPA into phosphatidic acid (PA or 1,2-diacyl-sn-glycerol 3-phosphate) by esterifying an acyl-group to the sn-2 position of the glycerol backbone. PA is then transferred to the inner mitochondrial membrane to continue cardiolipin synthesis. Fourth, magnesium-dependent phosphatidate cytidylyltransferase catalyzes the conversion of PA into CDP-diacylglycerol. Fifth, CDP-diacylglycerol--glycerol-3-phosphate 3-phosphatidyltransferase synthesizes phosphatidylglycerophosphate (PGP). Sixth, phosphatidylglycerophosphatase and protein-tyrosine phosphatase dephosphorylates PGP to form phosphatidylglycerol (PG). Last, cardiolipin synthase catalyzes the synthesis of cardiolipin by transferring a phosphatidyl group from a second CDP-diacylglycerol to PG. It requires a divalent metal cation cofactor. Newly synthesized cardiolipins undergo remodeling, a process carried out by the enzyme tafazzin. A mutated tafazzin gene disrupts this post-synthetic remodeling and causes Barth syndrome (BTHS), an X-linked human disease (PMID: 16973164). BTHS patients seem to lack acyl specificity and consequently, many potential cardiolipin species can exist (PMID: 16226238).

## References
PMID 16678169, PMID 21173190, PMID 22409430, PMID 18238778, PMID 16460752, PMID 24549054, PMID 7772607, PMID 14702039, PMID 17974005